One subsystem of iHsaEC21_clean (MSBIDynamics/HMPV-Host-VBOF), a genome-scale metabolic model of an organism or community that the file does not name: 4 reactions and 4 genes.
The model file names no subsystems; reactions are grouped by the subsystem or pathway that their identifiers have in BiGG, VMH, KEGG or MetaCyc, so a group may be only a fragment of its pathway.

1. RXN-12141, EC 3.3.2.10
   (12Z,15Z)-9,10-epoxyoctadeca-12,15-dienoate + H2O ⇌ (12Z,15Z)-9,10-dihydroxyoctadeca-12,15-dienoate  (CCO-CYTOSOL)
   Genes: EPHX3 or EPHX4 or EPHX2 or EPHX1

2. RXN-12140, EC 3.3.2.10
   (9Z,12Z)-15,16-epoxyoctadeca-9,12-dienoate + H2O ⇌ (9Z,12Z)-15,16-dihydroxyoctadeca-9,12-dienoate  (CCO-CYTOSOL)
   Genes: EPHX3 or EPHX4 or EPHX2 or EPHX1

3. RXN-12142, EC 3.3.2.10
   (9Z,15Z)-12,13-epoxy-octadeca-9,15-dienoate + H2O ⇌ (9Z,15Z)-12,13-dihydroxyoctadeca-9,15-dienoate  (CCO-CYTOSOL)
   Genes: EPHX3 or EPHX4 or EPHX2 or EPHX1

4. RXN-12134, EC 3.3.2.10
   vernolate + H2O ⇌ (9Z)-12,13-dihydroxyoctadeca-9-enoate  (CCO-CYTOSOL)
   Genes: EPHX3 or EPHX4 or EPHX2 or EPHX1

Genes: EPHX3, EPHX4, EPHX2, EPHX1

Subsystem: poly-hydroxy fatty acids biosynthesis